# Cardiolipin Biosynthesis CL(i-12:0/13:0/i-17:0/20:0) (SMP0670168)

Organism: Rattus norvegicus
Category: Metabolite Pathway / Metabolic
Propagated by homology from SMP0228236

## Description
Cardiolipin (CL) is an important component of the inner mitochondrial membrane where it constitutes about 20% of the total lipid composition. It is essential for the optimal function of numerous enzymes that are involved in mitochondrial energy metabolism (Wikipedia). Cardiolipin biosynthesis occurs mainly in the mitochondria, but there also exists an alternative synthesis route for CDP-diacylglycerol that takes place in the endoplasmic reticulum. This second route may supplement this pathway. All membrane-localized enzymes are coloured dark green in the image. First, dihydroxyacetone phosphate (or glycerone phosphate) from glycolysis is used by the cytosolic enzyme glycerol-3-phosphate dehydrogenase [NAD(+)] to synthesize sn-glycerol 3-phosphate. Second, the mitochondrial outer membrane enzyme glycerol-3-phosphate acyltransferase esterifies an acyl-group to the sn-1 position of sn-glycerol 3-phosphate to form 1-acyl-sn-glycerol 3-phosphate (lysophosphatidic acid or LPA). Third, the enzyme 1-acyl-sn-glycerol-3-phosphate acyltransferase converts LPA into phosphatidic acid (PA or 1,2-diacyl-sn-glycerol 3-phosphate) by esterifying an acyl-group to the sn-2 position of the glycerol backbone. PA is then transferred to the inner mitochondrial membrane to continue cardiolipin synthesis. Fourth, magnesium-dependent phosphatidate cytidylyltransferase catalyzes the conversion of PA into CDP-diacylglycerol. Fifth, CDP-diacylglycerol--glycerol-3-phosphate 3-phosphatidyltransferase synthesizes phosphatidylglycerophosphate (PGP). Sixth, phosphatidylglycerophosphatase and protein-tyrosine phosphatase dephosphorylates PGP to form phosphatidylglycerol (PG). Last, cardiolipin synthase catalyzes the synthesis of cardiolipin by transferring a phosphatidyl group from a second CDP-diacylglycerol to PG. It requires a divalent metal cation cofactor.

## References
PMID 15057822, PMID 22673903, PMID 15489334, PMID 15632090